One subsystem of Path2Models BMID000000142148, a genome-scale metabolic model of Shewanella putrefaciens (strain 200): 1 reaction and 1 gene.
The model assigns no subsystems; reactions are grouped by the KEGG pathway of their KEGG reaction, so a group may be only a fragment of its pathway. Arrows are two-way because the pipeline did not curate directions.

1. sedoheptulose-7-phosphate:D-glyceraldehyde-3-phosphate glycolaldehydetransferase, EC 2.2.1.-, 2.2.1.1
   sedoheptulose 7-phosphate(2-) + 1-deoxy-1-imino-D-erythrose 4-phosphate <-> 3-amino-3-deoxy-D-fructose 6-phosphate + D-ribose 5-phosphate  (intracellular)
   Genes: Sput200_0868

Subsystem: Biosynthesis of ansamycins